De Novo Triacylglycerol Biosynthesis TG(i-22:0/15:0/i-18:0) (SMP0104246, PW105286)

Organism: Mus musculus
Category: Metabolic

Summary
A triglyceride (TG, triacylglycerol, TAG, or triacylglyceride) is an ester derived from glycerol and three fatty acids. Triglycerides are the main constituents of body fat in humans and other animals, as well as vegetable fat. They are also present in the blood to enable the bidirectional transference of adipose fat and blood glucose from the liver, and are a major component of human skin oils (Wikipedia). De novo biosynthesis of triglycerides is also known as the phosphatidic acid pathway, and it is mainly associated with the liver and adipose tissue. All membrane-localized enzymes are coloured dark green in the image. First, dihydroxyacetone phosphate (or glycerone phosphate) from glycolysis is used by the cytosolic enzyme glycerol-3-phosphate dehydrogenase [NAD(+)] to synthesize sn-glycerol 3-phosphate. Second, the mitochondrial outer membrane enzyme glycerol-3-phosphate acyltransferase esterifies an acyl-group to the sn-1 position of sn-glycerol 3-phosphate to form 1-acyl-sn-glycerol 3-phosphate (lysophosphatidic acid or LPA). The next three steps are localized to the endoplasmic reticulum membrane. The enzyme 1-acyl-sn-glycerol-3-phosphate acyltransferase converts LPA into phosphatidic acid (1,2-diacyl-sn-glycerol 3-phosphate) by esterifying an acyl-group to the sn-2 position of the glycerol backbone. Next, magnesium-dependent phosphatidate phosphatase catalyzes the conversion of phosphatidic acid into diacylglycerol. Last, the enzyme diacylglycerol O-acyltransferase synthesizes triacylglycerol from diacylglycerol and a fatty acyl-CoA.

Proteins
Diacylglycerol O-acyltransferase 1 (Dgat1, Q9Z2A7); Glycerol-3-phosphate acyltransferase 1, mitochondrial (Gpam, Q61586); Phosphatidate phosphatase LPIN1 (Lpin1, Q91ZP3); 1-acyl-sn-glycerol-3-phosphate acyltransferase beta (Agpat2, Q8K3K7); Glycerol-3-phosphate dehydrogenase [NAD(+)], cytoplasmic (Gpd1, P13707)

Metabolites
Coenzyme A; DG(i-22:0/15:0/0:0); Dihydroxyacetone phosphate; Glycerol 3-phosphate; Hydrogen Ion; Isodocosanoyl-CoA; Isooctadecanoyl-CoA; LPA(i-22:0/0:0); NAD; NADH; PA(i-22:0/15:0); Pentadecanoyl-CoA; Phosphate; TG(i-22:0/15:0/i-18:0); Water

Steps
1. NADH + Dihydroxyacetone phosphate + Hydrogen Ion => NAD + Glycerol 3-phosphate; enzyme: Glycerol-3-phosphate dehydrogenase [NAD(+)], cytoplasmic (Gpd1)
2. Isodocosanoyl-CoA + Glycerol 3-phosphate => Coenzyme A + LPA(i-22:0/0:0); enzyme: Glycerol-3-phosphate acyltransferase 1, mitochondrial (Gpam)
3. Transport: LPA(i-22:0/0:0) [Mitochondrial Outer Membrane] => LPA(i-22:0/0:0) [Endoplasmic Reticulum Membrane]
4. LPA(i-22:0/0:0) + Pentadecanoyl-CoA => Coenzyme A + PA(i-22:0/15:0); enzyme: 1-acyl-sn-glycerol-3-phosphate acyltransferase beta (Agpat2)
5. Water + PA(i-22:0/15:0) => DG(i-22:0/15:0/0:0) + Phosphate; enzyme: Phosphatidate phosphatase LPIN1 (Lpin1)
6. DG(i-22:0/15:0/0:0) + Isooctadecanoyl-CoA => Coenzyme A + TG(i-22:0/15:0/i-18:0); enzyme: Diacylglycerol O-acyltransferase 1 (Dgat1)

Linked pathways
Glycolysis via Dihydroxyacetone phosphate